Model Exported from COBRA Toolbox (duartetorreserick/Genome-scale_metabolic_reconstruction): thiamine salvage II
Organism: an organism or community that the file does not name
3 reactions and 4 genes.
The model file names no subsystems; reactions are grouped by the subsystem or pathway that their identifiers have in BiGG, VMH, KEGG or MetaCyc, so a group may be only a fragment of its pathway.

1. ATP:4-amino-5-hydroxymethyl-2-methylpyrimidine 5-phosphotransferase, EC 2.7.1.49
   ATP + 4-amino-2-methyl-5-pyrimidinemethanol => H+ + ADP + 4-amino-2-methyl-5-(phosphooxymethyl)pyrimidine  (cytosol)
   Genes: G_PHVUL.006G216300 [PHVUL.006G216300]

2. ATP:4-methyl-5-(2-hydroxyethyl)-thiazole 2-phosphotransferase, EC 2.7.1.50
   ATP + 5-(2-hydroxyethyl)-4-methylthiazole => H+ + ADP + 4-methyl-5-(2-phosphooxyethyl)thiazole  (cytosol)
   Genes: G_PHVUL.007G238000 [PHVUL.007G238000]

3. 2-Methyl-4-amino-5-hydroxymethylpyrimidine-diphosphate:4-methyl-5-, EC 2.5.1.3
   H+ + 4-amino-2-methyl-5-(diphosphooxymethyl)pyrimidine + 4-methyl-5-(2-phosphooxyethyl)thiazole => diphosphate + thiamine phosphate  (cytosol)
   Genes: G_PHVUL.009G240200 [PHVUL.009G240200] or G_PHVUL.006G216300 [PHVUL.006G216300] or G_PHVUL.002G097800 [PHVUL.002G097800]